EMBL GEMs Alistipes senegalensis JC50: NAD Metabolism
Organism: Alistipes senegalensis JC50
6 reactions and 5 genes.
The model file names no subsystems; reactions are grouped by the subsystem or pathway that their identifiers have in BiGG, VMH, KEGG or MetaCyc, so a group may be only a fragment of its pathway.

1. Nicotinate-mononucleotide adenylyltransferase (NADS2), EC 6.3.5.1
   ATP + Deamino-NAD+ + L-Glutamine + H2O → AMP + L-Glutamate + H+ + NAD+ + Diphosphate  (cytosol)
   Genes: WP_019149502.1 or WP_019151048.1

2. Nicotinamide ribonucleotide phosphohydrolase (NMNHYD), EC 3.1.3.5
   H2O + NMN → Phosphate + N Ribosylnicotinamide C11H15N2O5  (cytosol)
   Genes: WP_019151536.1 or WP_026076787.1

3. Purine nucleoside phosphorylase (PNP), EC 2.4.2.1
   Phosphate + N Ribosylnicotinamide C11H15N2O5 ⇌ H+ + Nicotinamide + Alpha-D-Ribose 1-phosphate  (cytosol)
   Genes: WP_019149722.1

4. Nucleotide phosphatase (NP1), EC 2.4.2.1
   H+ + Nicotinate + Alpha-D-Ribose 1-phosphate → Phosphate + Nicotinate D-ribonucleoside  (cytosol)
   Genes: WP_019149722.1

5. Nicotinate D-ribonucleotide synthase (ATP) (NICRNS), EC 2.7.1.173
   ATP + Nicotinate D-ribonucleoside → ADP + H+ + Nicotinate D-ribonucleotide  (cytosol)
   Genes: WP_019151536.1

6. 5'-nucleotidase (NT5C), EC 3.1.3.5
   H2O + Nicotinate D-ribonucleotide → Phosphate + Nicotinate D-ribonucleoside  (cytosol)
   Genes: WP_026076787.1